AGORA2 Helicobacter pylori Hp A 17: Propanoate metabolism
Organism: Helicobacter pylori Hp A 17
7 reactions and 10 genes.
Reactions are grouped by the subsystem they have in other AGORA2 strains.

1. ATP:branched-chain-fatty-acid 1-phosphotransferase (BFAPT)
   ATP + proton + Isobutyrate, 2-Methylpropanoate ⇌ 2-Methylpropanoyl phosphate + ADP  (cytoplasm)
   Genes: WP_000909658.1

2. (S)-Methylmalonyl-CoA hydrolase (MMCOAH)
   Water + (S)-methylmalonyl-CoA(5-) ⇌ Methylmalonate + Coenzyme A + proton  (cytoplasm)
   Genes: AYS14_RS04620
   MetaNetX MNXR84987

3. 3-Oxopropanoate:NADP+ oxidoreductase (decarboxylating, CoA-acetylating) (MMSAD5)
   Coenzyme A + 3-oxopropanoate + Nicotinamide adenine dinucleotide phosphate ⇌ proton + Malonyl-CoA + Nicotinamide adenine dinucleotide phosphate - reduced  (cytoplasm)
   Genes: WP_000860854.1 or AYS14_RS06170
   MetaNetX MNXR8994

4. Malonyl CoA pyruvate carboxytransferase (MALCOAPYRCT)
   Malonyl-CoA + Pyruvate ⇌ Acetyl-CoA + Oxaloacetate  (cytoplasm)
   Genes: WP_001124639.1 or AYS14_RS02195
   MetaNetX MNXR14578

5. S 2 Methyl 3 oxopropanoyl CoA pyruvate carboxyltransferase (PYRCT)
   (S)-methylmalonyl-CoA(5-) + Pyruvate ⇌ Oxaloacetate + Propanoyl-CoA  (cytoplasm)
   Genes: AYS14_RS02195 or WP_001124639.1
   MetaNetX MNXR84576

6. Phosphate acetyltransferase (PTA2), EC 2.3.1.8
   hydrogenphosphate + Propanoyl-CoA → Coenzyme A + Propanoyl phosphate  (cytoplasm)
   Genes: AYS14_RS04705 or WP_001191502.1
   MetaNetX MNXR4501

7. Propionate kinase (PPAKr), EC 2.7.2.1
   ADP + Propanoyl phosphate ⇌ ATP + Propionate  (cytoplasm)
   Genes: WP_000404839.1 or AYS14_RS04700
   MetaNetX MNXR4375